A KEGG organism pathway
Organism: Amycolatopsis mediterranei S699 (Prokaryotes > Bacteria > Actinomycetota > Amycolatopsis)
Derived from the reference map by orthology, which does not show that the pathway is active here.

## Reaction sequence 1
1. D-Fructose 6-phosphate => D-Glucosamine 6-phosphate. L-Glutamine + D-Fructose 6-phosphate <=> L-Glutamate + D-Glucosamine 6-phosphate (R00768, EC 2.6.1.16). Catalysed by glutamine---fructose-6-phosphate transaminase (isomerizing): RAM_03755, RAM_38205, RAM_44060.
2. D-Glucosamine 6-phosphate => alpha-D-Glucosamine 1-phosphate. alpha-D-Glucosamine 1-phosphate <=> D-Glucosamine 6-phosphate (R02060, EC 5.4.2.10). Catalysed by phosphoglucosamine mutase: RAM_03715.
3. alpha-D-Glucosamine 1-phosphate => N-Acetyl-alpha-D-glucosamine 1-phosphate. Acetyl-CoA + alpha-D-Glucosamine 1-phosphate <=> CoA + N-Acetyl-alpha-D-glucosamine 1-phosphate (R05332, EC 2.3.1.157). Catalysed by bifunctional UDP-N-acetylglucosamine pyrophosphorylase / glucosamine-1-phosphate N-acetyltransferase: RAM_42290.
4. N-Acetyl-alpha-D-glucosamine 1-phosphate => UDP-N-acetyl-alpha-D-glucosamine. UTP + N-Acetyl-alpha-D-glucosamine 1-phosphate <=> Diphosphate + UDP-N-acetyl-alpha-D-glucosamine (R00416, EC 2.7.7.23). Catalysed by bifunctional UDP-N-acetylglucosamine pyrophosphorylase / glucosamine-1-phosphate N-acetyltransferase: RAM_42290.
5. UDP-N-acetyl-alpha-D-glucosamine => UDP-N-acetyl-3-(1-carboxyvinyl)-D-glucosamine. Phosphoenolpyruvate + UDP-N-acetyl-alpha-D-glucosamine <=> UDP-N-acetyl-3-(1-carboxyvinyl)-D-glucosamine + Orthophosphate (R00660, EC 2.5.1.7). Catalysed by UDP-N-acetylglucosamine 1-carboxyvinyltransferase: RAM_39915.
6. UDP-N-acetyl-3-(1-carboxyvinyl)-D-glucosamine => UDP-N-acetylmuramate. UDP-N-acetylmuramate + NAD+ <=> UDP-N-acetyl-3-(1-carboxyvinyl)-D-glucosamine + NADH + H+ (R03191, EC 1.3.1.98). Catalysed by UDP-N-acetylmuramate dehydrogenase: RAM_02315. Alternatively: UDP-N-acetylmuramate + NADP+ <=> UDP-N-acetyl-3-(1-carboxyvinyl)-D-glucosamine + NADPH + H+ (R03192, EC 1.3.1.98). Catalysed by UDP-N-acetylmuramate dehydrogenase: RAM_02315.

## Reaction sequence 2
1. D-Fructose 6-phosphate <=> D-Mannose 6-phosphate. D-Mannose 6-phosphate <=> D-Fructose 6-phosphate (R00772, EC 5.3.1.8). Catalysed by mannose-6-phosphate isomerase: RAM_08095, RAM_41165.
2. D-Mannose 6-phosphate <=> D-Mannose 1-phosphate (R01818, EC 5.4.2.8). Catalysed by phosphomannomutase: RAM_04620, manB (RAM_41180).
3. D-Mannose 1-phosphate => GDP-mannose. GTP + D-Mannose 1-phosphate <=> Diphosphate + GDP-mannose (R00885, EC 2.7.7.13). Catalysed by mannose-1-phosphate guanylyltransferase: RAM_05170.
4. GDP-mannose => GDP-4-dehydro-6-deoxy-D-mannose. GDP-mannose <=> GDP-4-dehydro-6-deoxy-D-mannose + H2O (R00888, EC 4.2.1.47). Catalysed by GDPmannose 4,6-dehydratase: RAM_00585.
5. GDP-4-dehydro-6-deoxy-D-mannose => GDP-4-amino-4,6-dideoxy-alpha-D-mannose. GDP-4-amino-4,6-dideoxy-alpha-D-mannose + 2-Oxoglutarate <=> GDP-4-dehydro-6-deoxy-D-mannose + L-Glutamate (R10460, EC 2.6.1.102). Catalysed by perosamine synthetase: RAM_01055.

## Reaction sequence 3
1. D-Glucose 1-phosphate => dTDP-glucose. dTTP + D-Glucose 1-phosphate <=> Diphosphate + dTDP-glucose (R02328, EC 2.7.7.24). Catalysed by glucose-1-phosphate thymidylyltransferase: RAM_02950, RAM_27495.
2. dTDP-glucose => dTDP-4-oxo-6-deoxy-D-glucose. dTDP-glucose <=> dTDP-4-oxo-6-deoxy-D-glucose + H2O (R06513, EC 4.2.1.46). Catalysed by dTDP-glucose 4,6-dehydratase: RAM_05125, RAM_21770.
3. dTDP-4-oxo-6-deoxy-D-glucose <=> dTDP-4-dehydro-beta-L-rhamnose (R06514, EC 5.1.3.13). Catalysed by dTDP-4-dehydrorhamnose 3,5-epimerase: RAM_02875.
4. dTDP-4-dehydro-beta-L-rhamnose => dTDP-L-rhamnose. dTDP-L-rhamnose + NADP+ <=> dTDP-4-dehydro-beta-L-rhamnose + NADPH + H+ (R02777, EC 1.1.1.133). Catalysed by dTDP-4-dehydrorhamnose reductase: RAM_05130.

## Reaction sequence 4
1. alpha-D-Galactose => alpha-D-Galactose 1-phosphate. ATP + alpha-D-Galactose <=> ADP + alpha-D-Galactose 1-phosphate (R01092, EC 2.7.1.6). Catalysed by galactokinase: RAM_12285.
2. alpha-D-Galactose 1-phosphate => UDP-alpha-D-galactose. UDP-glucose + alpha-D-Galactose 1-phosphate <=> D-Glucose 1-phosphate + UDP-alpha-D-galactose (R00955, EC 2.7.7.12). Catalysed by UDPglucose--hexose-1-phosphate uridylyltransferase: RAM_42780.

## Reaction sequence 5
1. UDP-glucose <=> UDP-alpha-D-galactose (R00291, EC 5.1.3.2). Catalysed by UDP-glucose 4-epimerase: RAM_01020, RAM_02405, RAM_12280, RAM_25365, RAM_27775.
2. UDP-alpha-D-galactose <=> UDP-alpha-D-galactofuranose (R00505, EC 5.4.99.9). Catalysed by UDP-galactopyranose mutase: RAM_01135.

## Reaction sequence 6 (genes listed for only part of it)
1. Sedoheptulose 7-phosphate <=> D-glycero-beta-D-manno-Heptose 7-phosphate (R05645, EC 5.3.1.28). Catalysed by D-sedoheptulose 7-phosphate isomerase: RAM_19330, RAM_19340, RAM_21760.
2. D-glycero-beta-D-manno-Heptose 7-phosphate => D-glycero-beta-D-manno-Heptose 1,7-bisphosphate. ATP + D-glycero-beta-D-manno-Heptose 7-phosphate <=> ADP + D-glycero-beta-D-manno-Heptose 1,7-bisphosphate (R05646, EC 2.7.1.167). Catalysed by D-beta-D-heptose 7-phosphate kinase / D-beta-D-heptose 1-phosphate adenosyltransferase: RAM_21755.
3. D-glycero-beta-D-manno-Heptose 1,7-bisphosphate => D-glycero-beta-D-manno-Heptose 1-phosphate. Reaction R05647. No gene is listed for this step.
4. D-glycero-beta-D-manno-Heptose 1-phosphate => ADP-D-glycero-beta-D-manno-heptose. ATP + D-glycero-beta-D-manno-Heptose 1-phosphate <=> Diphosphate + ADP-D-glycero-beta-D-manno-heptose (R05644, EC 2.7.7.70). Catalysed by D-beta-D-heptose 7-phosphate kinase / D-beta-D-heptose 1-phosphate adenosyltransferase: RAM_21755.
5. ADP-D-glycero-beta-D-manno-heptose => ADP-L-glycero-beta-D-manno-heptose. Reaction R05176. No gene is listed for this step.

## Reaction sequence 7 (genes listed for only part of it)
1. alpha-D-Glucose => alpha-D-Glucose 6-phosphate. ATP + alpha-D-Glucose <=> ADP + alpha-D-Glucose 6-phosphate (R01786, EC 2.7.1.2). Catalysed by glucokinase: RAM_12465, RAM_36125. Alternatively: Polyphosphate + alpha-D-Glucose <=> Polyphosphate + alpha-D-Glucose 6-phosphate (R02189, EC 2.7.1.63). Catalysed by polyphosphate glucokinase: RAM_13220.
2. alpha-D-Glucose 6-phosphate => D-Glucose 1-phosphate. Reaction R00959. No gene is listed for this step.
3. D-Glucose 1-phosphate => UDP-glucose. UTP + D-Glucose 1-phosphate <=> Diphosphate + UDP-glucose (R00289, EC 2.7.7.9). Catalysed by UTP--glucose-1-phosphate uridylyltransferase: RAM_42685.

## Reaction sequence 8 (genes listed for only part of it)
1. dTDP-4-oxo-6-deoxy-D-glucose => dTDP-3,4-dioxo-2,6-dideoxy-D-glucose. dTDP-4-oxo-6-deoxy-D-glucose <=> dTDP-3,4-dioxo-2,6-dideoxy-D-glucose + H2O (R05518, EC 4.2.1.159). Catalysed by dTDP-4-dehydro-6-deoxy-alpha-D-glucopyranose 2,3-dehydratase: RAM_03295, RAM_27540.
2. dTDP-3,4-dioxo-2,6-dideoxy-D-glucose => dTDP-4-oxo-2,6-dideoxy-D-glucose. dTDP-3,4-dioxo-2,6-dideoxy-D-glucose + NADPH + H+ <=> dTDP-4-oxo-2,6-dideoxy-D-glucose + NADP+ (R05526, EC 1.1.1.384). Catalysed by dTDP-3,4-didehydro-2,6-dideoxy-alpha-D-glucose 3-reductase: RAM_03280, RAM_27765.
3. dTDP-4-oxo-2,6-dideoxy-D-glucose => dTDP-4-oxo-2,3,6-trideoxy-D-glucose. dTDP-4-oxo-2,6-dideoxy-D-glucose + Reduced ferredoxin + H+ <=> dTDP-4-oxo-2,3,6-trideoxy-D-glucose + H2O + Oxidized ferredoxin (R08930, EC 4.2.1.164). Catalysed by dTDP-4-dehydro-2,6-dideoxy-D-glucose 3-dehydratase: RAM_03260, RAM_27630.
4. dTDP-4-oxo-2,3,6-trideoxy-D-glucose => dTDP-4-amino-2,3,4,6-tetradeoxy-D-glucose. Reaction R08931. No gene is listed for this step.
5. dTDP-4-amino-2,3,4,6-tetradeoxy-D-glucose => dTDP-D-forosamine. Reaction R08932. No gene is listed for this step.

## Further reactions
  dTDP-3-methyl-4-oxo-2,6-dideoxy-D-glucose <=> dTDP-3-methyl-4-oxo-2,6-dideoxy-L-allose (R08934, EC 5.1.3.-). Catalysed by 5-epimerase: RAM_40920.
  dTDP-4-oxo-2,6-dideoxy-D-allose <=> dTDP-4-oxo-2,6-dideoxy-L-mannose (R06433, EC 5.1.3.-). Catalysed by 5-epimerase: RAM_40920.
  dTDP-3-N,N-dimethylamino-2,3,6-trideoxy-4-keto-D-glucose <=> dTDP-3-N,N-dimethylamino-4-oxo-2,3,6-trideoxy-L-allose (R11046, EC 5.1.3.-). Catalysed by 5-epimerase: RAM_40920.
  D-Glucose 1-phosphate => CDP-glucose. CTP + D-Glucose 1-phosphate <=> Diphosphate + CDP-glucose (R00956, EC 2.7.7.33). Catalysed by glucose-1-phosphate cytidylyltransferase: RAM_02910.
  Sedoheptulose 7-phosphate <=> D-glycero-alpha-D-manno-Heptose 7-phosphate (R09769, EC 5.3.1.28). Catalysed by D-sedoheptulose 7-phosphate isomerase: RAM_19330, RAM_19340, RAM_21760.
  1,6-Anhydro-N-acetyl-beta-muramate => N-Acetylmuramic acid 6-phosphate. ATP + 1,6-Anhydro-N-acetyl-beta-muramate + H2O <=> ADP + N-Acetylmuramic acid 6-phosphate (R12755, EC 2.7.1.170). Catalysed by anhydro-N-acetylmuramic acid kinase: anmK (RAM_09670).
  UDP-glucose => UDP-glucuronate. UDP-glucose + H2O + 2 NAD+ <=> UDP-glucuronate + 2 NADH + 2 H+ (R00286, EC 1.1.1.22). Catalysed by UDPglucose 6-dehydrogenase: RAM_00530, RAM_21740.
  UDP-N-acetyl-alpha-D-glucosamine <=> UDP-N-acetyl-D-mannosamine (R00420, EC 5.1.3.14). Catalysed by UDP-N-acetylglucosamine 2-epimerase (non-hydrolysing): RAM_03825, RAM_38065, RAM_45705.
  dTDP-3-amino-2,3,6-trideoxy-C-methyl-D-erythro-hexopyranos-4-ulose <=> dTDP-L-4-oxovancosamine (R06628, EC 5.1.3.-). Catalysed by 5-epimerase: RAM_40920.
  dTDP-3-amino-2,3,6-trideoxy-4-keto-D-glucose <=> dTDP-3-amino-4-oxo-2,3,6-trideoxy-L-allose (R11138). Catalysed by 5-epimerase: RAM_40920.
  D-Glucose 1-phosphate => ADP-glucose. ATP + D-Glucose 1-phosphate <=> Diphosphate + ADP-glucose (R00948, EC 2.7.7.27). Catalysed by glucose-1-phosphate adenylyltransferase: glgC (RAM_22730).
  GDP-mannose => GDP-D-mannuronate. GDP-mannose + H2O + 2 NAD+ <=> GDP-D-mannuronate + 2 NADH + 2 H+ (R00880, EC 1.1.1.132). Catalysed by GDP-mannose 6-dehydrogenase: RAM_02805.
  dTDP-6-deoxy-beta-L-talose <=> dTDP-L-rhamnose (R10279, EC 5.1.3.25). Catalysed by dTDP-L-rhamnose 4-epimerase: RAM_27780, RAM_42720.
  alpha-D-Glucose 6-phosphate <=> D-Fructose 6-phosphate (R13199, EC 5.3.1.9). Catalysed by glucose-6-phosphate isomerase: RAM_14265.
  UDP-glucose => UDP-6-sulfoquinovose. UDP-glucose + Sulfite <=> UDP-6-sulfoquinovose + H2O (R05775, EC 3.13.1.1). Catalysed by UDP-sulfoquinovose synthase: RAM_25350.
  UDP-L-arabinose <=> UDP-L-arabinofuranose (R09009, EC 5.4.99.9). Catalysed by UDP-galactopyranose mutase: RAM_01135.
  D-Fructose => D-Fructose 6-phosphate. ATP + D-Fructose <=> ADP + D-Fructose 6-phosphate (R00760, EC 2.7.1.4). Catalysed by fructokinase: RAM_43265.

This pathway is Biosynthesis of nucleotide sugars - Amycolatopsis mediterranei S699.
KEGG pathway amn01250
Class: Pathway map

## Modules complete in this genome
  UDP-Gal biosynthesis, Gal => UDP-Gal (M00554)
  dTDP-L-Rha biosynthesis, Glc-1P => dTDP-L-Rha (M00793)
  UDP-GlcNAc biosynthesis, prokaryotes, Fru-6P => UDP-GlcNAc (M00909)
  UDP-MurNAc biosynthesis, Fru-6P => UDP-MurNAc (M00995)
  GDP-D-Rha4N biosynthesis, Fru-6P => GDP-D-Rha4N (M01006)
  UDP-Galf biosynthesis, UDP-Glc => UDP-Galf (M01004)
  GDP-Man biosynthesis, Fru-6P => GDP-Man (M01000)
